Branched-Chain Amino Acid Biosynthesis in Shewanella halifaxensis
Subsystem of Shewanella_halifaxensis_HAW-EB4_SEED_model (yw595/SEED), a genome-scale metabolic model of Shewanella halifaxensis. It holds 15 reactions and 12 genes.

1. L-Isoleucine:NAD+ oxidoreductase(deaminating), EC 1.4.1.9
   H2O + NAD + L-Isoleucine ⇌ NADH + NH3 + H+ + 3MOP  (cytosol)
   Genes: peg.1801

2. L-threonine ammonia-lyase, EC 4.3.1.19
   L-Threonine → NH3 + 2-Oxobutyrate  (cytosol)
   Genes: peg.4130

3. (S)-2-Aceto-2-hydroxybutanoate pyruvate-lyase (carboxylating), EC 2.2.1.6
   2-Oxobutyrate + 2-Hydroxyethyl-ThPP ⇌ TPP + 2-Aceto-2-hydroxybutanoate  (cytosol)
   Genes: (peg.2504 and peg.2505) or (peg.4133 and peg.4134)

4. 2-Acetolactate pyruvate-lyase (carboxylating), EC 2.2.1.6
   TPP + ALCTT ⇌ Pyruvate + 2-Hydroxyethyl-ThPP  (cytosol)
   Genes: (peg.2504 and peg.2505) or (peg.4133 and peg.4134)

5. (S)-2-Aceto-2-hydroxybutanoate:NADP+ oxidoreductase (isomerizing), EC 1.1.1.86
   2-Aceto-2-hydroxybutanoate ⇌ (R)-3-Hydroxy-3-methyl-2-oxopentanoate  (cytosol)
   Genes: peg.4135

6. (R)-2,3-Dihydroxy-3-methylpentanoate:NADP+ oxidoreductase, EC 1.1.1.86
   NADP + 2,3-Dihydroxy-3-methylvalerate ⇌ NADPH + H+ + (R)-3-Hydroxy-3-methyl-2-oxopentanoate  (cytosol)
   Genes: peg.4135

7. (R)-2,3-Dihydroxy-3-methylbutanoate:NADP+ oxidoreductase, EC 1.1.1.86
   NADP + 2,3-Dihydroxy-isovalerate ⇌ NADPH + H+ + 2-Oxo-3-hydroxyisovalerate  (cytosol)
   Genes: peg.4135

8. 2-Acetolactate methylmutase, EC 5.4.99.3
   ALCTT ⇌ 2-Oxo-3-hydroxyisovalerate  (cytosol)
   Genes: peg.4135

9. 2,3-Dihydroxy-3-methylbutanoate hydro-lyase, EC 4.2.1.9
   2,3-Dihydroxy-isovalerate → H2O + 3-Methyl-2-oxobutanoate  (cytosol)
   Genes: peg.4131

10. 3-Carboxy-3-hydroxy-4-methylpentanoate 3-methyl-2-oxobutanoate-lyase, EC 4.1.3.12
   H2O + Acetyl-CoA + 3-Methyl-2-oxobutanoate → CoA + H+ + 2-Isopropylmalate  (cytosol)
   Genes: peg.462

11. 2-Isopropylmalate hydro-lyase, EC 4.2.1.33
   2-Isopropylmalate ⇌ H2O + 2-Isopropylmaleate  (cytosol)
   Genes: peg.464 and peg.465

12. 3-Isopropylmalate hydro-lyase, EC 4.2.1.33
   3-Isopropylmalate ⇌ H2O + 2-Isopropylmaleate  (cytosol)
   Genes: peg.464 and peg.465

13. L-Valine:NAD+ oxidoreductase(deaminating), EC 1.4.1.9
   H2O + NAD + L-Valine ⇌ NADH + NH3 + H+ + 3-Methyl-2-oxobutanoate  (cytosol)
   Genes: peg.1801

14. (R)-2,3-Dihydroxy-3-methylpentanoate hydro-lyase, EC 4.2.1.9
   2,3-Dihydroxy-3-methylvalerate → H2O + 3MOP  (cytosol)
   Genes: peg.4131

15. 3-Isopropylmalate:NAD+ oxidoreductase, EC 1.1.1.85
   NAD + 3-Isopropylmalate ⇌ NADH + H+ + 2-isopropyl-3-oxosuccinate  (cytosol)
   Genes: peg.463

Genes: peg.464, peg.465, peg.462, peg.4135, peg.1801, peg.4130, peg.4131, peg.2504, peg.2505, peg.4133, peg.4134, peg.463